akk_GCF_018847155.1 (Zhangjyfree/fast-mic-manuscript): NAD salvage pathway II (PNC IV cycle)
Organism: an organism or community that the file does not name
7 reactions and 4 genes.

1. NAD+ phosphohydrolase, EC 3.6.1.23, 3.6.1.9
   H2O + NAD -> 2 H+ + AMP + Nicotinamide ribonucleotide  (cytosol)
   Genes: NZ_CP072024_1_1198 or NZ_CP072024_1_1218

2. ATP:nicotinamide-nucleotide adenylyltransferase, EC 2.7.7.18
   ATP + Nicotinamide ribonucleotide <-> PPi + NAD  (cytosol)

3. Nicotinamide-D-ribonucleotide amidohydrolase, EC 3.5.1.42
   H2O + Nicotinamide ribonucleotide -> NH3 + Nicotinate ribonucleotide  (cytosol)
   Genes: NZ_CP072024_1_1364

4. ATP:nicotinamide-nucleotide adenylyltransferase, EC 2.7.7.18
   ATP + Nicotinate ribonucleotide <-> PPi + Deamido-NAD  (cytosol)

5. deamido-NAD+:ammonia ligase (AMP-forming), EC 6.3.5.1
   NH3 + ATP + Deamido-NAD -> PPi + 2 H+ + NAD + AMP  (cytosol)
   Genes: NZ_CP072024_1_1162

6. Deamido-NAD+:L-glutamine amido-ligase (AMP-forming), EC 6.3.5.1
   H2O + ATP + Deamido-NAD + L-Glutamine -> PPi + 2 H+ + NAD + AMP + L-Glutamate  (cytosol)
   Genes: NZ_CP072024_1_1162

7. Deamino-NAD+ nucleotidohydrolase, EC 3.6.1.23, 3.6.1.9
   H2O + Deamido-NAD -> 2 H+ + AMP + Nicotinate ribonucleotide  (cytosol)
   Genes: NZ_CP072024_1_1198 or NZ_CP072024_1_1218

Genes: NZ_CP072024_1_1198, NZ_CP072024_1_1218, NZ_CP072024_1_1162, NZ_CP072024_1_1364